Valine, leucine and isoleucine biosynthesis in Escherichia coli O1:K1 / APEC
Subsystem of Path2Models BMID000000140264, a genome-scale metabolic model of Escherichia coli O1:K1 / APEC. It holds 24 reactions and 17 genes.
The model assigns no subsystems; reactions are grouped by the KEGG pathway of their KEGG reaction, so a group may be only a fragment of its pathway. Arrows are two-way because the pipeline did not curate directions.

- H2O + citraconate(2-) ⇌ D-erythro-3-methylmalate(2-) in the intracellular. R03898 (EC 4.2.1.35), encoded by APECO1_1911 or APECO1_1912.
- NADH(2-) + CO(2) + 2-oxobutanoate ⇌ D-erythro-3-methylmalate(2-) + NAD(+) in the intracellular. (2R,3S)-3-methylmalate:NAD+ oxidoreductase (EC 1.1.1.85, 1.1.1.n5), encoded by APECO1_1910.
- H(+) + NADH(2-) + (2S)-2-isopropyl-3-oxosuccinate(2-) ⇌ NAD(+) + (2R,3S)-3-isopropylmalate(2-) in the intracellular. 3-Isopropylmalate:NAD+ oxidoreductase (EC 1.1.1.85), encoded by APECO1_1910.
- (2R,3S)-3-isopropylmalate(2-) ⇌ 2-isopropylmaleate(2-) + H2O in the intracellular. 3-Isopropylmalate hydro-lyase (EC 4.2.1.33), encoded by APECO1_1911 or APECO1_1912.
- (2S)-2-isopropylmalate(2-) ⇌ 2-isopropylmaleate(2-) + H2O in the intracellular. 2-Isopropylmalate hydro-lyase (EC 4.2.1.33), encoded by APECO1_1911 or APECO1_1912.
- H(+) + NADH(2-) + NH4(+) + 4-methyl-2-oxopentanoate ⇌ L-leucine zwitterion + H2O + NAD(+) in the intracellular. L-leucine:NAD+ oxidoreductase (deaminating) (EC 1.4.1.9), encoded by APECO1_2701.
- 4-methyl-2-oxopentanoate + L-glutamate ⇌ L-leucine zwitterion + 2-oxoglutarate in the intracellular. L-Leucine:2-oxoglutarate aminotransferase (EC 2.6.1.42, 2.6.1.6, 2.6.1.67), encoded by APECO1_2701.
- 3-methyl-2-oxobutanoate + L-glutamate ⇌ L-valine zwitterion + 2-oxoglutarate in the intracellular. L-Valine:2-oxoglutarate aminotransferase (EC 2.6.1.42, 2.6.1.6), encoded by APECO1_2701 or APECO1_2878 or APECO1_4274.
- 2-oxoglutarate + L-isoleucine zwitterion ⇌ (S)-3-methyl-2-oxovalerate + L-glutamate in the intracellular. L-Isoleucine:2-oxoglutarate aminotransferase (EC 2.6.1.42, 2.6.1.67), encoded by APECO1_2701.
- H2O + (S)-3-methyl-2-oxovalerate ⇌ (2R,3R)-2,3-dihydroxy-3-methylpentanoate in the intracellular. (R)-2,3-Dihydroxy-3-methylpentanoate hydro-lyase (EC 4.2.1.9), encoded by APECO1_2700.
- H(+) + (R)-3-hydroxy-3-methyl-2-oxopentanoate + NADPH ⇌ (2R,3R)-2,3-dihydroxy-3-methylpentanoate + NADP(+) in the intracellular. (R)-2,3-Dihydroxy-3-methylpentanoate:NADP+ oxidoreductase (isomerizing) (EC 1.1.1.86), encoded by APECO1_2697.
- H(+) + 3-hydroxy-3-methyl-2-oxobutanoate + NADPH ⇌ NADP(+) + 2,3-dihydroxy-3-methylbutanoate in the intracellular. (R)-2,3-Dihydroxy-3-methylbutanoate:NADP+ oxidoreductase (isomerizing) (EC 1.1.1.86), encoded by APECO1_2697.
- 2,3-dihydroxy-3-methylbutanoate ⇌ H2O + 3-methyl-2-oxobutanoate in the intracellular. 2,3-Dihydroxy-3-methylbutanoate hydro-lyase (EC 4.2.1.9), encoded by APECO1_2700.
- H2O + acetyl-CoA(4-) + 3-methyl-2-oxobutanoate ⇌ H(+) + CoA + (2S)-2-isopropylmalate(2-) in the intracellular. acetyl-CoA:3-methyl-2-oxobutanoate C-acetyltransferase (thioester-hydrolysing, carboxymethyl-forming) (EC 2.3.3.13, 4.1.3.12), encoded by APECO1_1909.
- 3-methyl-2-oxobutanoate + L-alanine zwitterion ⇌ L-valine zwitterion + pyruvate in the intracellular. L-Valine:pyruvate aminotransferase (EC 2.6.1.66), encoded by APECO1_2878 or APECO1_4274 or APECO1_2701.
- H(+) + 2-oxobutanoate + pyruvate ⇌ (S)-2-hydroxy-2-ethyl-3-oxobutanoate + CO(2) in the intracellular. pyruvate:2-oxobutanoate acetaldehydetransferase (decarboxylating) (EC 2.2.1.6, 4.1.3.18), encoded by APECO1_1906 or APECO1_1907 or APECO1_2702 or APECO1_2703 or APECO1_2781 or APECO1_2782.
- (S)-2-hydroxy-2-ethyl-3-oxobutanoate ⇌ (R)-3-hydroxy-3-methyl-2-oxopentanoate in the intracellular. (S)-2-Aceto-2-hydroxybutanoate:NADP+ oxidoreductase (isomerizing) (EC 1.1.1.86, 5.4.99.3), encoded by APECO1_2697.
- H(+) + 2 pyruvate ⇌ CO(2) + 2-acetyllactate in the intracellular. pyruvate:pyruvate acetaldehydetransferase (decarboxylating) (EC 2.2.1.6, 4.1.3.18), encoded by APECO1_1906 or APECO1_1907 or APECO1_2702 or APECO1_2703 or APECO1_2781 or APECO1_2782.
- 3-hydroxy-3-methyl-2-oxobutanoate ⇌ 2-acetyllactate in the intracellular. 2-Acetolactate methylmutase (EC 1.1.1.86, 5.4.99.3), encoded by APECO1_2697.
- H(+) + (2S)-2-isopropyl-3-oxosuccinate(2-) ⇌ CO(2) + 4-methyl-2-oxopentanoate in the intracellular. R01652 (EC 1.1.1.85), encoded by APECO1_1910.
- H(+) + NADH(2-) + NH4(+) + 3-methyl-2-oxobutanoate ⇌ L-valine zwitterion + H2O + NAD(+) in the intracellular. L-Valine:NAD+ oxidoreductase(deaminating) (EC 1.4.1.23, 1.4.1.9), encoded by APECO1_2701 or APECO1_2878 or APECO1_4274.
- H2O + L-isoleucine zwitterion + NAD(+) ⇌ H(+) + NADH(2-) + NH4(+) + (S)-3-methyl-2-oxovalerate in the intracellular. L-Isoleucine:NAD+ oxidoreductase(deaminating) (EC 1.4.1.9), encoded by APECO1_2701.
- NH4(+) + 2-oxobutanoate ⇌ L-threonine zwitterion in the intracellular. L-threonine ammonia-lyase (2-oxobutanoate-forming) (EC 4.3.1.19), encoded by APECO1_2699 or APECO1_3307.
- H2O + citraconate(2-) ⇌ D-citramalate(2-) in the intracellular. (R)-2-Methylmalate hydro-lyase (EC 4.2.1.35), encoded by APECO1_1911 or APECO1_1912.

Genes: APECO1_2699, APECO1_3307, APECO1_2701, APECO1_2878, APECO1_4274, APECO1_1911, APECO1_1912, APECO1_1910, APECO1_2697, APECO1_1909, APECO1_2700, APECO1_1906, APECO1_1907, APECO1_2702, APECO1_2703, APECO1_2781, APECO1_2782